4-nitrophenol degradation I in an organism or community that the file does not name
Subsystem of MGYG000313261.gff (ParkinsonLab/ChickenGIT_modeling), a genome-scale metabolic model of an organism or community that the file does not name. It holds 4 reactions and 1 gene.

1. 4-Hydroxymuconic-semialdehyde:NAD+ oxidoreductase, EC 1.2.1.61
   H2O + NAD + 4-Hydroxymuconic semialdehyde -> 2 H+ + NADH + Maleylacetate  (cytosol)
   Genes: MGYG000313261_28_11378_9951

2. 3-oxoadipate:NAD+ oxidoreductase, EC 1.3.1.32
   H+ + NADH + Maleylacetate -> NAD + 3-Oxoadipate  (cytosol)
   Genes: MGYG000313261_28_11378_9951

3. 3-oxoadipate:NADP+ oxidoreductase, EC 1.3.1.32
   H+ + NADPH + Maleylacetate -> NADP + 3-Oxoadipate  (cytosol)
   Genes: MGYG000313261_28_11378_9951

4. maleylacetate reductase, EC 1.3.1.32
   H+ + NADH + 5-Methylmaleylacetate -> NAD + 2-Methyl-3-oxoadipate  (cytosol)
   Genes: MGYG000313261_28_11378_9951